Pathway: Glycerophospholipid metabolism - Xanthomonas citri pv. citri NT17
KEGG pathway xcn00564
Organism: Xanthomonas citri pv. citri NT17 (Prokaryotes > Bacteria > other Gammaproteobacteria > Xanthomonas)
Genes are placed on KEGG's reference pathway by orthology. The organism may not use every step.
Class: Metabolism > Lipid metabolism

Phosphatidylethanolamine (PE) biosynthesis, PA => PS => PE (module M00093, complete in this genome)
Step 1: Phosphatidate => CDP-diacylglycerol. CTP + Phosphatidate <=> Diphosphate + CDP-diacylglycerol (R01799, EC 2.7.7.41). Catalysed by phosphatidate cytidylyltransferase: J169_00638, J169_01558.
Step 2: CDP-diacylglycerol => Phosphatidylserine. CDP-diacylglycerol + L-Serine <=> CMP + Phosphatidylserine (R01800, EC 2.7.8.8). Catalysed by CDP-diacylglycerol---serine O-phosphatidyltransferase: J169_02202, J169_03747.
Step 3: Phosphatidylserine => Phosphatidylethanolamine. Phosphatidylserine <=> Phosphatidylethanolamine + CO2 (R02055, EC 4.1.1.65). Catalysed by phosphatidylserine decarboxylase: J169_02908.

Further reactions
- 1,2-Diacyl-sn-glycerol => Phosphatidate. ATP + 1,2-Diacyl-sn-glycerol <=> ADP + Phosphatidate (R02240, EC 2.7.1.107). Catalysed by diacylglycerol kinase (ATP): J169_00960.
- Phosphatidylcholine => Choline phosphate + 1,2-Diacyl-sn-glycerol. Phosphatidylcholine + H2O <=> 1,2-Diacyl-sn-glycerol + Choline phosphate (R01312, EC 3.1.4.3). Catalysed by phospholipase C: J169_03340, J169_01146.
- Phosphatidylcholine => 1-Acyl-sn-glycero-3-phosphocholine. Phosphatidylcholine + H2O <=> 1-Acyl-sn-glycero-3-phosphocholine + Fatty acid (R01315, EC 3.1.1.4). Catalysed by phospholipase A1/A2: J169_01606.
- Phosphatidylcholine => 2-Acyl-sn-glycero-3-phosphocholine. Phosphatidylcholine + H2O <=> 2-Acyl-sn-glycero-3-phosphocholine + Fatty acid (R01316, EC 3.1.1.32). Catalysed by phospholipase A1/A2: J169_01606.
- sn-Glycero-3-phosphocholine => sn-Glycerol 3-phosphate + Choline. sn-Glycero-3-phosphocholine + H2O <=> Choline + sn-Glycerol 3-phosphate (R01030, EC 3.1.4.46). Catalysed by glycerophosphoryl diester phosphodiesterase: J169_04549, J169_01277.
- sn-Glycerol 3-phosphate <=> Glycerone phosphate. sn-Glycerol 3-phosphate + NAD+ <=> Glycerone phosphate + NADH + H+ (R00842, EC 1.1.1.94). Catalysed by glycerol-3-phosphate dehydrogenase (NAD(P)+): J169_00335.
- 1-Acyl-sn-glycerol 3-phosphate => Phosphatidate. Phosphatidate + CoA <=> 1-Acyl-sn-glycerol 3-phosphate + Acyl-CoA (R02241, EC 2.3.1.51). Catalysed by 1-acyl-sn-glycerol-3-phosphate acyltransferase: J169_04275.
- sn-Glycerol 3-phosphate <=> Glycerone phosphate. sn-Glycerol 3-phosphate + NADP+ <=> Glycerone phosphate + NADPH + H+ (R00844, EC 1.1.1.94). Catalysed by glycerol-3-phosphate dehydrogenase (NAD(P)+): J169_00335.
- sn-Glycerol 3-phosphate <=> Glycerone phosphate. sn-Glycerol 3-phosphate + FAD <=> Glycerone phosphate + FADH2 (R00848, EC 1.1.5.3). Catalysed by glycerol-3-phosphate dehydrogenase: J169_00478.
- sn-Glycerol 3-phosphate => 1-Acyl-sn-glycerol 3-phosphate. sn-Glycerol 3-phosphate + Acyl-CoA <=> 1-Acyl-sn-glycerol 3-phosphate + CoA (R00851, EC 2.3.1.15). Catalysed by glycerol-3-phosphate O-acyltransferase: J169_04447.
- Phosphatidylserine => 2-Acyl-sn-glycero-3-phosphoserine. Phosphatidylserine + H2O <=> 2-Acyl-sn-glycero-3-phosphoserine + Fatty acid (R04034, EC 3.1.1.32). Catalysed by phospholipase A1/A2: J169_01606.
- Phosphatidylethanolamine => Ethanolamine phosphate + 1,2-Diacyl-sn-glycerol. Phosphatidylethanolamine + H2O <=> 1,2-Diacyl-sn-glycerol + Ethanolamine phosphate (R02052, EC 3.1.4.3). Catalysed by phospholipase C: J169_03340, J169_01146.
- Ethanolamine <=> Acetaldehyde. Ethanolamine <=> Acetaldehyde + Ammonia (R00749, EC 4.3.1.7). Catalysed by ethanolamine ammonia-lyase large subunit: J169_02533; ethanolamine ammonia-lyase small subunit: J169_02534.
- Phosphatidylethanolamine => 1-Acyl-sn-glycero-3-phosphoethanolamine. Phosphatidylethanolamine + H2O <=> 1-Acyl-sn-glycero-3-phosphoethanolamine + Fatty acid (R02053, EC 3.1.1.4). Catalysed by phospholipase A1/A2: J169_01606.
- sn-Glycero-3-phosphoethanolamine => Ethanolamine + sn-Glycerol 3-phosphate. sn-Glycero-3-phosphoethanolamine + H2O <=> Ethanolamine + sn-Glycerol 3-phosphate (R01470, EC 3.1.4.46). Catalysed by glycerophosphoryl diester phosphodiesterase: J169_04549, J169_01277.
- Phosphatidylethanolamine => 2-Acyl-sn-glycero-3-phosphoethanolamine. Phosphatidylethanolamine + H2O <=> 2-Acyl-sn-glycero-3-phosphoethanolamine + Fatty acid (R02054, EC 3.1.1.32). Catalysed by phospholipase A1/A2: J169_01606.
- CDP-diacylglycerol => Phosphatidylglycerophosphate. CDP-diacylglycerol + sn-Glycerol 3-phosphate <=> CMP + Phosphatidylglycerophosphate (R01801, EC 2.7.8.5). Catalysed by CDP-diacylglycerol---glycerol-3-phosphate 3-phosphatidyltransferase: J169_02250.
- Phosphatidylglycerophosphate => Phosphatidylglycerol. Phosphatidylglycerophosphate + H2O <=> Phosphatidylglycerol + Orthophosphate (R02029, EC 3.1.3.27). Catalysed by phosphatidylglycerophosphatase C: J169_00601.
- Phosphatidylglycerol => 1,2-Diacyl-sn-glycerol + 1,2-Diacyl-sn-glycerol. Phosphatidylglycerol + H2O <=> 1,2-Diacyl-sn-glycerol + sn-Glycerol 3-phosphate (R02027, EC 3.1.4.3). Catalysed by phospholipase C: J169_03340, J169_01146.
- Phosphatidylglycerol => Cardiolipin. 2 Phosphatidylglycerol <=> Cardiolipin + Glycerol (R07390, EC 2.7.8.-). Catalysed by cardiolipin synthase A/B: J169_00123, J169_04490, J169_04328.
- Phosphatidylglycerol => Cardiolipin. Phosphatidylglycerol + Phosphatidylethanolamine <=> Cardiolipin + Ethanolamine (R11062, EC 2.7.8.-). Catalysed by cardiolipin synthase C: J169_03052.

Modules complete in this genome
- Phosphatidylethanolamine (PE) biosynthesis, PA => PS => PE (M00093)
